One subsystem of PR_BF_Cellulose (itsamit/BovineGut), a genome-scale metabolic model of an organism or community that the file does not name: 22 reactions and 29 genes.
The model file names no subsystems; reactions are grouped by the subsystem or pathway that their identifiers have in BiGG, VMH, KEGG or MetaCyc, so a group may be only a fragment of its pathway.

1. GDP mannose 4 6 hydro lyase GDP 4 dehydro 6 deoxy D mannose forming, EC 4.2.1.47
   GDP-mannose -> GDP-4-dehydro-D-rhamnose + H2O  (c0bf)
   Genes: fig|6666666.1032887.peg.2072

2. GDP-L-fucose:NADP+ 4-oxidoreductase (3,5-epimerizing), EC 1.1.1.271
   GDP-L-fucose + NADP <-> NADPH + H+ + GDP-4-dehydro-D-rhamnose  (c0bf)
   Genes: fig|6666666.1032887.peg.2071

3. ATP:D-fructose-1-phosphate 6-phosphotransferase, EC 2.7.1.56
   ATP + D-fructose-1-phosphate <-> ADP + H+ + D-fructose-1,6-bisphosphate  (c0bf)
   Genes: ((fig|6666666.1032887.peg.599) and unknown gene) or fig|6666666.1032887.peg.824

4. D allulose 6 phosphate 3 epimerase, EC 5.1.3.-
   Allulose 6-phosphate <-> H+ + D-fructose-6-phosphate  (c0bf)
   Genes: fig|6666666.1032887.peg.2914

5. ATP:6-deoxy-L-galactose 1-phosphotransferase, EC 2.7.1.52
   L-Fucose + ATP <-> L-Fucose 1-phosphate + ADP + H+  (c0bf)
   Genes: fig|6666666.1032887.peg.599

6. D-Fructose 1-phosphate D-glyceraldehyde-3-phosphate-lyase, EC 4.1.2.13
   D-fructose-1-phosphate <-> D-Glyceraldehyde + Glycerone-phosphate  (c0bf)
   Genes: fig|6666666.1032887.peg.2882 or fig|6666666.1032887.peg.2566

7. L-Rhamnulose-1-phosphate lactaldehyde-lyase, EC 4.1.2.19
   L-Rhamnulose 1-phosphate <-> Glycerone-phosphate + L-Lactaldehyde  (c0bf)
   Genes: fig|6666666.1032887.peg.519 or fig|6666666.1032887.peg.1996

8. L-Rhamnose ketol-isomerase, EC 5.3.1.14
   L-Rhamnose <-> L-Rhamnulose  (c0bf)
   Genes: fig|6666666.1032887.peg.517 or fig|6666666.1032887.peg.517

9. ATP:L-rhamnulose 1-phosphotransferase, EC 2.7.1.5
   L-Rhamnulose + ATP <-> L-Rhamnulose 1-phosphate + ADP + H+  (c0bf)
   Genes: fig|6666666.1032887.peg.516

10. D-Mannose 6-phosphate 1,6-phosphomutase, EC 5.4.2.8
   D-mannose-6-phosphate <-> D-Mannose1-phosphate  (c0bf)
   Genes: fig|6666666.1032887.peg.2827

11. ATP:D-fructose-1-phosphate 6-phosphotransferase, EC 2.7.1.56
   D-fructose-1-phosphate + ATP <-> ADP + H+ + D-fructose-1,6-bisphosphate  (c0pr)
   Genes: fig|6666666.670881.peg.1624 or fig|6666666.670881.peg.431

12. D-Fructose 1-phosphate D-glyceraldehyde-3-phosphate-lyase, EC 4.1.2.13
   D-fructose-1-phosphate <-> Glycerone-phosphate + D-Glyceraldehyde  (c0pr)
   Genes: fig|6666666.670881.peg.2174

13. L-Rhamnulose-1-phosphate lactaldehyde-lyase, EC 4.1.2.19
   L-Rhamnulose 1-phosphate <-> L-Lactaldehyde + Glycerone-phosphate  (c0pr)
   Genes: fig|6666666.670881.peg.1540

14. ATP:D-glyceraldehyde 3-phosphotransferase, EC 2.7.1.28
   D-Glyceraldehyde + ATP <-> ADP + H+ + Glyceraldehyde3-phosphate  (c0pr)
   Genes: fig|6666666.670881.peg.1786

15. GDP-L-fucose:NADP+ 4-oxidoreductase (3,5-epimerizing), EC 1.1.1.271
   GDP-L-fucose + NADP <-> NADPH + H+ + GDP-4-dehydro-D-rhamnose  (c0pr)
   Genes: fig|6666666.670881.peg.1450

16. D-Glucitol:NAD+ 2-oxidoreductase, EC 1.1.1.124, 1.1.1.138, 1.1.1.14
   Sorbitol + NAD <-> NADH + H+ + D-Fructose  (c0pr)
   Genes: fig|6666666.670881.peg.2973

17. L fucose aldose ketose isomerase, EC 5.3.1.25, 5.3.1.3
   L-Fucose <-> L-Fuculose  (c0pr)
   Genes: fig|6666666.670881.peg.2905

18. L-Rhamnose ketol-isomerase, EC 5.3.1.14
   L-Rhamnose <-> L-Rhamnulose  (c0pr)
   Genes: fig|6666666.670881.peg.1542 or fig|6666666.670881.peg.1542

19. ATP:L-rhamnulose 1-phosphotransferase, EC 2.7.1.5
   L-Rhamnulose + ATP <-> L-Rhamnulose 1-phosphate + ADP + H+  (c0pr)
   Genes: fig|6666666.670881.peg.1543

20. D-Mannose 6-phosphate 1,6-phosphomutase, EC 5.4.2.8
   D-mannose-6-phosphate <-> D-Mannose1-phosphate  (c0pr)
   Genes: fig|6666666.670881.peg.1026 or fig|6666666.670881.peg.304

21. GTP:alpha-D-mannose-1-phosphate guanylyltransferase, EC 2.7.7.13
   GTP + D-Mannose1-phosphate <-> PPi + GDP-mannose  (c0pr)
   Genes: fig|6666666.670881.peg.2882 or fig|6666666.670881.peg.1865 or fig|6666666.670881.peg.1448 or fig|6666666.670881.peg.440 or fig|6666666.670881.peg.1865 or fig|6666666.670881.peg.1448 or fig|6666666.670881.peg.440 or fig|6666666.670881.peg.2882

22. GDP mannose 4 6 hydro lyase GDP 4 dehydro 6 deoxy D mannose forming, EC 4.2.1.47
   GDP-mannose -> GDP-4-dehydro-D-rhamnose + H2O  (c0pr)
   Genes: fig|6666666.670881.peg.1449

Genes: fig|6666666.1032887.peg.2072, fig|6666666.1032887.peg.599, fig|6666666.1032887.peg.824, fig|6666666.1032887.peg.2914, fig|6666666.1032887.peg.516, fig|6666666.1032887.peg.2882, fig|6666666.1032887.peg.2566, fig|6666666.1032887.peg.2071, fig|6666666.1032887.peg.517, fig|6666666.1032887.peg.519, fig|6666666.1032887.peg.1996, fig|6666666.1032887.peg.2827, fig|6666666.670881.peg.1449, fig|6666666.670881.peg.2882, fig|6666666.670881.peg.1865, fig|6666666.670881.peg.1448, fig|6666666.670881.peg.440, fig|6666666.670881.peg.1786, fig|6666666.670881.peg.1624, fig|6666666.670881.peg.431, fig|6666666.670881.peg.1543, fig|6666666.670881.peg.2174, fig|6666666.670881.peg.1450, fig|6666666.670881.peg.2973, fig|6666666.670881.peg.2905, fig|6666666.670881.peg.1542, fig|6666666.670881.peg.1540, fig|6666666.670881.peg.1026, fig|6666666.670881.peg.304

Subsystem: Fructose and mannose metabolism